One subsystem of SRR9206371.asm1 (Gibbons-Lab/2021_microbiome_course_data), a genome-scale metabolic model of an organism or community that the file does not name: 20 reactions and 15 genes.
The model file names no subsystems; reactions are grouped by the subsystem or pathway that their identifiers have in BiGG, VMH, KEGG or MetaCyc, so a group may be only a fragment of its pathway.

1. Dihydroxy-acid dehydratase (2,3-dihydroxy-3-methylbutanoate), EC 4.2.1.9
   (R)-2,3-Dihydroxy-3-methylbutanoate -> 3-Methyl-2-oxobutanoate + H2O  (cytosol)
   Genes: k141_0_31

2. 2-isopropylmalate synthase, EC 2.3.3.13
   3-Methyl-2-oxobutanoate + Acetyl-CoA + H2O -> 3-Carboxy-3-hydroxy-4-methylpentanoate + CoA + H+  (cytosol)
   Genes: k141_0_24 or k141_0_27

3. 2-isopropylmalate hydratase, EC 4.2.1.33
   2-Isopropylmaleate + H2O <-> 3-Carboxy-3-hydroxy-4-methylpentanoate  (cytosol)
   Genes: k141_0_25 or k141_0_26 or (k141_0_25 and k141_0_26)

4. Valine transaminase, EC 2.6.1.42, 2.6.1.6
   2-Oxoglutarate + L-Valine <-> 3-Methyl-2-oxobutanoate + L-Glutamate  (cytosol)
   Genes: k141_29_102 or k141_4_379

5. Valine-pyruvate aminotransferase, EC 2.6.1.66
   3-Methyl-2-oxobutanoate + L-Alanine <-> Pyruvate + L-Valine  (cytosol)
   Genes: k141_26_66

6. 2-aceto-2-hydroxybutanoate synthase, EC 2.2.1.6
   2-Oxobutanoate + H+ + Pyruvate -> (S)-2-Aceto-2-hydroxybutanoate + CO2  (cytosol)
   Genes: k141_0_32

7. Ketol-acid reductoisomerase (2-Acetolactate), EC 1.1.1.86
   (S)-2-Aceto-2-hydroxybutanoate + H+ + NADPH <-> (R)-2,3-Dihydroxy-3-methylpentanoate + NADP+  (cytosol)
   Genes: k141_0_34

8. Dihydroxy-acid dehydratase (2,3-dihydroxy-3-methylpentanoate), EC 4.2.1.9
   (R)-2,3-Dihydroxy-3-methylpentanoate -> (S)-3-Methyl-2-oxopentanoate + H2O  (cytosol)
   Genes: k141_0_31

9. Isoleucine transaminase, EC 2.6.1.42
   2-Oxoglutarate + L-Isoleucine <-> (S)-3-Methyl-2-oxopentanoate + L-Glutamate  (cytosol)
   Genes: k141_4_379

10. Leucine transaminase, EC 2.6.1.42, 2.6.1.6, 2.6.1.67
   2-Oxoglutarate + L-Leucine <-> 4-Methyl-2-oxopentanoate + L-Glutamate  (cytosol)
   Genes: k141_4_379

11. Acetolactate synthase, EC 2.2.1.6
   H+ + 2 Pyruvate -> (S)-2-Acetolactate + CO2  (cytosol)
   Genes: k141_0_32

12. Ketol-acid reductoisomerase (2,3-dihydroxy-3-methylbutanoate), EC 1.1.1.383, 1.1.1.86
   (R)-2,3-Dihydroxy-3-methylbutanoate + NADP+ <-> (S)-2-Acetolactate + H+ + NADPH  (cytosol)
   Genes: k141_0_34

13. IBHH
   2 methylbutyraldehyde + NADH <-> H+ + Isobutanol + NAD+  (cytosol)
   Genes: k141_26_136 or k141_4_254

14. 3-isopropylmalate dehydrogenase, EC 1.1.1.85
   3-Carboxy-2-hydroxy-4-methylpentanoate + NAD+ -> 3-Carboxy-4-methyl-2-oxopentanoate + H+ + NADH  (cytosol)
   Genes: k141_0_28

15. 2-Oxo-4-methyl-3-carboxypentanoate decarboxylation, EC 1.1.1.85
   3-Carboxy-4-methyl-2-oxopentanoate + H+ -> 4-Methyl-2-oxopentanoate + CO2  (cytosol)
   Genes: k141_0_28 or k141_4_379 (can also be spontaneous)

16. 3-isopropylmalate dehydratase, EC 4.2.1.33
   3-Carboxy-2-hydroxy-4-methylpentanoate <-> 2-Isopropylmaleate + H2O  (cytosol)
   Genes: k141_0_25 or k141_0_26 or (k141_0_25 and k141_0_26)

17. MB2CFO
   FAD + 2-methylbutanoyl-CoA -> Trans-2-Methylbut-2-enoyl-CoA + FADH2 + 4 H+  (cytosol)
   Genes: k141_29_154

18. Methylmalonate semialdehyde dehydrogenase, EC 1.2.1.27
   2-Methyl-3-oxopropanoate + CoA + NAD+ -> CO2 + NADH + Propanoyl-CoA  (cytosol)

19. L-threonine deaminase, EC 4.3.1.19
   L-Threonine -> 2-Oxobutanoate + Ammonium  (cytosol)
   Genes: k141_0_32 or k141_26_64

20. Isoleucine biosynthesi step i
   2-Oxobutanoate + Hydroxy ethyl Thiamin diphosphate -> (S)-2-Aceto-2-hydroxybutanoate + Thiamine diphosphate  (cytosol)
   Genes: k141_0_32

Subsystem: Valine, leucine, and isoleucine metabolism